37734.92 (emmamglass/PATHGENN): Pentose and glucuronate interconversions
Organism: Enterococcus casseliflavus
21 reactions and 28 genes.
The model file names no subsystems; reactions are grouped by the subsystem or pathway that their identifiers have in BiGG, VMH, KEGG or MetaCyc, so a group may be only a fragment of its pathway.
Identifiers like ecas:ECBG_02099 are KEGG genes, often of other species, which seem to stand in for this genome's matching genes.

- D-Altronate -> H2O + 2-keto-3-deoxygluconate in the cytosol. D-Altronate Hydro-Lyase (2-Dehydro-3-Deoxy-D-Gluconate-Forming) (EC 4.2.1.7), encoded by ecas:ECBG_02099.
- 2-keto-3-deoxygluconate + NAD <-> 2,5-Diketo-3-deoxy-D-gluconate + NADH + H+ in the cytosol. 2-Dehydro-3-deoxy-D-gluconate:NAD+ 5-oxidoreductase (EC 1.1.1.125, 1.1.1.127), encoded by pus:CKA81_12685 or cate:C2869_03890.
- 5-Dehydro-4-deoxy-D-glucuronate <-> 2,5-Diketo-3-deoxy-D-gluconate in the cytosol. 5-Dehydro-4-deoxy-D-glucuronate ketol-isomerase (EC 5.3.1.17), encoded by ecas:ECBG_02094.
- UTP + Glucose-1-phosphate <-> PPi + UDP-glucose in the cytosol. GALU (EC 2.7.7.9), encoded by ega:AL523_15130.
- NAD + D-Altronate <-> D-Tagaturonate + NADH + H+ in the cytosol. D-Altronate:NAD+ 3-oxidoreductase (EC 1.1.1.58), encoded by ega:AL523_11675 or sbu:SpiBuddy_3010.
- galacturonate <-> D-Tagaturonate in the cytosol. D-Galacturonate aldose-ketose-isomerase (EC 5.3.1.12), encoded by ecas:ECBG_02655 or ecas:ECBG_02098.
- beta-D-Xylose + NADP <-> D-Xylonolactone + NADPH + H+ in the cytosol. D-xylose:NADP+ 1-oxidoreductase (EC 1.1.1.179), encoded by ppol:X809_04420.
- D-Mannonate -> H2O + 2-keto-3-deoxygluconate in the cytosol. D-mannonate hydro-lyase (EC 4.2.1.8), encoded by ega:AL523_01140 or ecas:ECBG_02654 or ega:AL523_01445.
- 3-keto-L-gulonate-6-phosphate + H+ -> CO2 + L-Xylulose 5-phosphate in the cytosol. 3-dehydro-L-gulonate-6-phosphate carboxy-lyase (EC 4.1.1.85), encoded by ega:AL523_05870.
- L-ribulose-5-phosphate <-> L-Xylulose 5-phosphate in the cytosol. Ribulose Phosphate 3 Epimerase (EC 5.-.-.-, 5.1.3.1, 5.1.3.22), encoded by ega:AL523_05875 or tsh:Tsac_0159 or src:M271_39285.
- beta-D-Glucuronic acid <-> D-Fructuronate in the cytosol. D-glucuronate aldose-ketose-isomerase (EC 5.3.1.12), encoded by ecas:ECBG_02655 or ecas:ECBG_02098.
- D-Mannonate + NAD <-> NADH + H+ + D-Fructuronate in the cytosol. D-Mannonate:NAD+ 5-oxidoreductase (EC 1.1.1.57), encoded by ecas:ECBG_02653.
- alpha-L-Arabinose <-> L-Ribulose in the cytosol. L-Arabinose aldose-ketose-isomerase (EC 5.3.1.4), encoded by ecas:ECBG_01552 or spir:CWM47_33165.
- ATP + L-Ribulose <-> L-ribulose-5-phosphate + ADP + H+ in the cytosol. ATP:L-ribulose 5-phosphotransferase (EC 2.7.1.16), encoded by lpl:lp_3556.
- L-ribulose-5-phosphate <-> D-Xylulose5-phosphate in the cytosol. L-ribulose-5-phosphate 4-epimerase (EC 5.1.3.4), encoded by ega:AL523_05880 or ecas:ECBG_01551.
- ATP + D-Lyxulose <-> ADP + H+ + D-Xylulose5-phosphate in the cytosol. Xylulokinase (EC 2.7.1.17), encoded by ecas:ECBG_02605.
- alpha-D-Xylose <-> D-Lyxulose in the cytosol. D-xylose aldose-ketose-isomerase (EC 5.3.1.5), encoded by ega:AL523_01395.
- 2-Dehydro-3-deoxy-D-xylonate <-> Pyruvate + Glycolaldehyde in the cytosol. 2-Dehydro-3-Deoxy-D-Pentonate Glycolaldehyde-Lyase (Pyruvate-Forming) (EC 4.1.2.28), encoded by lrs:PX52LOC_00995.
- L-Xylulose 1-phosphate <-> Glycolaldehyde + Glycerone-phosphate in the cytosol. L-Xylulose 1-Phosphate Glycolaldehyde-Lyase (Glycerone-Phosphate-Forming) (EC 4.1.2.19), encoded by ecas:ECBG_00210.
- alpha-D-Ribulose + ATP <-> ADP + H+ + D-Ribulose5-phosphate in the cytosol. ATP:D-ribulose 5-phosphotransferase (EC 2.7.1.16), encoded by lpl:lp_3556.
- L-Lyxulose + ATP <-> ADP + H+ + L-Xylulose 1-phosphate in the cytosol. Atp:L-Xylulose 1-Phosphotransferase (EC 2.7.1.5), encoded by ecas:ECBG_00208.

Genes: pus:CKA81_12685, cate:C2869_03890, ega:AL523_05875, tsh:Tsac_0159, src:M271_39285, ecas:ECBG_00210, ecas:ECBG_02099, ega:AL523_15130, ega:AL523_11675, sbu:SpiBuddy_3010, ppol:X809_04420, ega:AL523_01140, ecas:ECBG_02654, ega:AL523_01445, ega:AL523_05870, ecas:ECBG_02655, ecas:ECBG_02098, ega:AL523_05880, ecas:ECBG_01551, ecas:ECBG_01552, spir:CWM47_33165, ecas:ECBG_02094, ega:AL523_01395, ecas:ECBG_02653, lrs:PX52LOC_00995, lpl:lp_3556, ecas:ECBG_00208, ecas:ECBG_02605